Gut microbiome atlas model msp_0546: Purine metabolism
Organism: [Clostridium] sp. CAG:245 & CIM:MAG 941 (metagenomic species pangenome msp_0546)
46 reactions.
The model file names no subsystems; reactions are grouped by the subsystem or pathway that their identifiers have in BiGG, VMH, KEGG or MetaCyc, so a group may be only a fragment of its pathway.

1. ATP phosphohydrolase (protein-secreting) (rxn00062), EC 3.6.1.3, 3.6.1.5, 3.6.1.8, 3.6.1.15, 3.6.3.1, 3.6.3.2, 3.6.3.3, 3.6.3.4, 3.6.3.5, 3.6.3.6, 3.6.3.7, 3.6.3.8, 3.6.3.9, 3.6.3.10, 3.6.3.11, 3.6.3.12, 3.6.3.14, 3.6.3.15, 3.6.3.16, 3.6.3.17, 3.6.3.18, 3.6.3.19, 3.6.3.20, 3.6.3.21, 3.6.3.22, 3.6.3.23, 3.6.3.24, 3.6.3.25, 3.6.3.26, 3.6.3.27, 3.6.3.28, 3.6.3.29, 3.6.3.30, 3.6.3.31, 3.6.3.32, 3.6.3.33, 3.6.3.34, 3.6.3.35, 3.6.3.36, 3.6.3.37, 3.6.3.38, 3.6.3.39, 3.6.3.40, 3.6.3.41, 3.6.3.42, 3.6.3.43, 3.6.3.44, 3.6.3.46, 3.6.3.47, 3.6.3.48, 3.6.3.49, 3.6.3.50, 3.6.3.51, 3.6.3.52, 3.6.3.53, 3.6.4.1, 3.6.4.2, 3.6.4.3, 3.6.4.4, 3.6.4.5, 3.6.4.6, 3.6.4.7, 3.6.4.8, 3.6.4.9, 3.6.4.10, 3.6.4.11, 3.6.1.-
   H2O + ATP -> ADP + Phosphate + H+  (cytosol)

2. ATP pyrophosphate-lyase (cyclizing) (rxn00065), EC 4.6.1.1
   ATP -> PPi + cAMP  (cytosol)

3. ATP:AMP phosphotransferase (rxn00097), EC 2.7.4.3
   ATP + AMP <-> 2 ADP  (cytosol)

4. AMP phosphoribohydrolase (rxn00131), EC 3.2.2.4
   H2O + AMP <-> ribose-5-phosphate + Adenine  (cytosol)

5. AMP:pyrophosphate phosphoribosyltransferase (rxn00139), EC 2.4.2.7, 2.4.2.8
   PRPP + Adenine -> PPi + AMP  (cytosol)

6. Adenosine:orthophosphate ribosyltransferase (rxn01138), EC 2.4.2.1
   Phosphate + H+ + Adenosine <-> Adenine + Ribose 1-phosphate  (cytosol)

7. Deoxyadenosine:orthophosphate ribosyltransferase (rxn01859), EC 2.4.2.1, 2.4.2.4
   Phosphate + H+ + Deoxyadenosine <-> Adenine + deoxyribose-1-phosphate  (cytosol)

8. Deoxyguanosine:orthophosphate ribosyltransferase (rxn01446), EC 2.4.2.1, 2.4.2.4
   Phosphate + H+ + Deoxyguanosine <-> Guanine + deoxyribose-1-phosphate  (cytosol)

9. GMP:pyrophosphate phosphoribosyltransferase (rxn00915), EC 2.4.2.7, 2.4.2.8, 2.4.2.22
   PRPP + Guanine -> PPi + GMP  (cytosol)

10. ATP:(d)GMP phosphotransferase (rxn00239), EC 2.7.4.8
   ATP + GMP <-> ADP + GDP  (cytosol)

11. Guanosine 5'-monophosphate phosphohydrolase (rxn00913), EC 3.1.3.5, 3.1.3.5
   H2O + GMP -> Phosphate + H+ + Guanosine  (cytosol)

12. guanosine:orthophosphate ribosyltransferase (rxn01548), EC 2.4.2.1, 2.4.2.15
   Phosphate + H+ + Guanosine <-> Guanine + Ribose 1-phosphate  (cytosol)

13. Guanine aminohydrolase (rxn01225), EC 3.5.4.3
   H2O + H+ + Guanine -> NH3 + XAN  (cytosol)

14. XMP:pyrophosphate phosphoribosyltransferase (rxn01544), EC 2.4.2.22, 2.4.2.8
   PRPP + XAN -> PPi + XMP  (cytosol)

15. IMP:NAD+ oxidoreductase (rxn00834), EC 1.1.1.205
   H2O + NAD + IMP <-> NADH + H+ + XMP  (cytosol)

16. Xanthosine-5'-phosphate:L-glutamine amido-ligase (AMP-forming) (rxn00917), EC 6.3.5.2
   H2O + ATP + L-Glutamine + XMP -> PPi + AMP + L-Glutamate + H+ + GMP  (cytosol)

17. Xanthosine 5'-phosphate phosphohydrolase (rxn01961), EC 3.1.3.5, 3.1.3.5
   H2O + XMP -> Phosphate + H+ + Xanthosine  (cytosol)

18. Xanthosine:orthophosphate ribosyltransferase (rxn01649), EC 2.4.2.1
   Phosphate + H+ + Xanthosine <-> XAN + Ribose 1-phosphate  (cytosol)

19. inosine:orthophosphate ribosyltransferase (rxn01358), EC 2.4.2.1, 2.4.2.15
   Phosphate + H+ + Inosine <-> HYXN + Ribose 1-phosphate  (cytosol)

20. IMP:pyrophosphate phosphoribosyltransferase (rxn00836), EC 2.4.2.8
   PRPP + HYXN -> PPi + IMP  (cytosol)

21. Inosine 5'-monophosphate phosphohydrolase (rxn00831), EC 3.1.3.5, 3.1.3.5
   H2O + IMP -> Phosphate + H+ + Inosine  (cytosol)

22. IMP:L-aspartate ligase (GDP-forming) (rxn00838), EC 6.3.4.4
   GTP + L-Aspartate + IMP <-> Phosphate + GDP + 2 H+ + Adenylosuccinate  (cytosol)

23. Deoxyinosine:orthophosphate ribosyltransferase (rxn01985), EC 2.4.2.1, 2.4.2.4
   Phosphate + H+ + Deoxyinosine <-> HYXN + deoxyribose-1-phosphate  (cytosol)

24. Adenosine 5'-monophosphate phosphohydrolase (rxn00132), EC 3.1.3.5, 3.1.3.5
   H2O + AMP -> Phosphate + H+ + Adenosine  (cytosol)

25. Guanosine 5'-triphosphate pyrophosphohydrolase (rxn00301), EC 3.6.1.8, 3.6.1.19
   H2O + GTP -> PPi + GMP  (cytosol)

26. ATP:GTP 3'-pyrophosphotransferase (rxn00303), EC 2.7.6.5
   ATP + GTP -> AMP + Guanosine 5'-triphosphate,3'-diphosphate  (cytosol)

27. GTP:pyruvate O2-phosphotransferase (rxn00304), EC 2.7.1.40
   GDP + Phosphoenolpyruvate -> Pyruvate + GTP  (cytosol)

28. GTP pyrophosphate-lyase (cyclizing) (rxn00307), EC 4.6.1.1, 4.6.1.2
   GTP -> PPi + cGMP  (cytosol)

29. Inosine 5'-triphosphate pyrophosphohydrolase (rxn00514), EC 3.6.1.8, 3.6.1.19
   H2O + ITP -> PPi + IMP  (cytosol)

30. 5-Phosphoribosylamine:pyrophosphate phosphoribosyltransferase (rxn00790), EC 2.4.2.14
   H2O + L-Glutamine + PRPP -> PPi + L-Glutamate + 5-Phosphoribosylamine  (cytosol)

31. 5-Phospho-D-ribosylamine:glycine ligase (ADP-forming) (rxn02895), EC 6.3.4.13
   ATP + Glycine + 5-Phosphoribosylamine -> ADP + Phosphate + H+ + GAR  (cytosol)

32. XTP pyrophosphohydrolase (rxn01962), EC 3.6.1.19
   H2O + XTP -> PPi + XMP  (cytosol)

33. 2'-Deoxyinosine-5'-triphosphate pyrophosphohydrolase (rxn02518), EC 3.6.1.19
   H2O + dITP -> PPi + dIMP  (cytosol)

34. 2',3'-Cyclic AMP 3'-nucleotidohydrolase (rxn02521), EC 3.1.4.16
   H2O + 2',3'-Cyclic AMP -> 3'-AMP  (cytosol)

35. 3'-Adenosine monophosphate phosphohydrolase (rxn01139), EC 3.1.3.6
   H2O + 3'-AMP -> Phosphate + H+ + Adenosine  (cytosol)

36. 5'-Phosphoribosylformylglycinamide:L-glutamine amido-ligase (rxn03084), EC 6.3.5.3
   H2O + ATP + L-Glutamine + N-Formyl-GAR -> ADP + Phosphate + L-Glutamate + H+ + 5'-Phosphoribosylformylglycinamidine  (cytosol)

37. 2-(Formamido)-N1-(5-phosphoribosyl)acetamidine cyclo-ligase (rxn02937), EC 6.3.3.1
   ATP + 5'-Phosphoribosylformylglycinamidine <-> ADP + Phosphate + H+ + AIR  (cytosol)

38. 1-(5-Phosphoribosyl)-5-amino-4-carboxyimidazole:L-aspartate ligase (rxn03147), EC 6.3.2.6
   ATP + L-Aspartate + 5'-Phosphoribosyl-4-carboxy-5-aminoimidazole -> ADP + Phosphate + 2 H+ + SAICAR  (cytosol)

39. 2',3'-Cyclic GMP 3'-nucleotidohydrolase (rxn03483), EC 3.1.4.16
   H2O + 2',3'-Cyclic GMP -> Gp  (cytosol)

40. Guanosine 3'-phosphate phosphohydrolase (rxn01549), EC 3.1.3.6
   H2O + Gp -> Phosphate + H+ + Guanosine  (cytosol)

41. Ribonucleotide reductase: GTP (rxn05234), EC 1.17.4.2
   GTP + trdrd -> H2O + dGTP + trdox  (cytosol)

42. 2'-Deoxyguanosine 5'-triphosphate pyrophosphohydrolase (rxn01351), EC 3.6.1.19
   H2O + dGTP -> PPi + dGMP  (cytosol)

43. 2'-Deoxyguanosine 5'-monophosphate phosphohydrolase (rxn01445), EC 3.1.3.5, 3.1.3.5
   H2O + dGMP -> Phosphate + H+ + Deoxyguanosine  (cytosol)

44. dGTP triphosphohydrolase (rxn01352), EC 3.1.5.1
   H+ + Deoxyguanosine + Triphosphate -> H2O + dGTP  (cytosol)

45. ATP:(d)GMP phosphotransferase (rxn01509), EC 2.7.4.12, 2.7.4.8
   ATP + dGMP <-> ADP + dGDP  (cytosol)

46. dATP:pyruvate O2-phosphotransferase (rxn01354), EC 2.7.1.40
   Phosphoenolpyruvate + dGDP -> Pyruvate + dGTP  (cytosol)